Propanoate metabolism in Corynebacterium urealyticum
Subsystem of 43771.9 (emmamglass/Bacterial_Pathogens_GENRE_Database), a genome-scale metabolic model of Corynebacterium urealyticum. It holds 4 reactions and 4 genes.
The model file names no subsystems; reactions are grouped by the subsystem or pathway that their identifiers have in BiGG, VMH, KEGG or MetaCyc, so a group may be only a fragment of its pathway.
The model names genes by KEGG entries, such as cur:cu1738. These are probably homologs, not this organism's own genes.

1. ATP:propanoate phosphotransferase (rxn28091_c), EC 2.7.2.1, 2.7.2.15
   Propionate + ATP <=> Propionyl phosphate + ADP  (cytosol)
   Genes: cur:cu1738

2. PTAALT-RXN (rxn28107_c), EC 2.3.1.-, 2.3.1.222, 2.3.1.8
   Phosphate + Propionyl-CoA <=> CoA + Propionyl phosphate  (cytosol)
   Genes: cua:CU7111_1677

3. Propanoyl-Coa:Oxaloacetate C-Propanoyltransferase (rxn32739_c), EC 2.3.3.5, 4.1.3.31
   H2O + Oxaloacetate + Propionyl-CoA => CoA + H+ + 2-Methylcitrate  (cytosol)
   Genes: cur:cu0448

4. 2-Hydroxybutane-1,2,3-tricarboxylate hydro-lyase (rxn33492_c), EC 4.2.1.79
   2-Methylcitrate <=> cis-2-Methylaconitate + H2O  (cytosol)
   Genes: cur:cu0447

Genes: cur:cu1738, cua:CU7111_1677, cur:cu0447, cur:cu0448